Oribacterium sp oral taxon 078 str F0262 (ModelSEED/AGORA2_models): Transport, extracellular
Organism: Oribacterium sp. oral taxon 078
64 reactions and 36 genes.
The model file names no subsystems; reactions are grouped by the subsystem or pathway that their identifiers have in BiGG, VMH, KEGG or MetaCyc, so a group may be only a fragment of its pathway.

- Acetate [extracellular] ⇌ Acetate [cytoplasm]. acetate transporter, no gene assigned.
- L-alanyl-L-aspartate [extracellular] + ATP [cytoplasm] + H2O [cytoplasm] → ADP [cytoplasm] + L-alanyl-L-aspartate [cytoplasm] + H+ [cytoplasm] + phosphate [cytoplasm]. L-alanyl-L-aspartate transport via ABC system, encoded by GCWU000341_RS09065 or GCWU000341_RS05205 or GCWU000341_RS06055 or GCWU000341_RS05215 or GCWU000341_RS06065 or GCWU000341_RS09060 or GCWU000341_RS06060 or GCWU000341_RS05210 or GCWU000341_RS09040 or GCWU000341_RS05195 or GCWU000341_RS06050 or GCWU000341_RS05200.
- L-alanyl-L-glutamine [extracellular] + ATP [cytoplasm] + H2O [cytoplasm] → ADP [cytoplasm] + L-alanyl-L-glutamine [cytoplasm] + H+ [cytoplasm] + phosphate [cytoplasm]. L-alanyl-L-glutamine transport via ABC system, encoded by GCWU000341_RS06055 or GCWU000341_RS05205 or GCWU000341_RS09065 or GCWU000341_RS05215 or GCWU000341_RS06065 or GCWU000341_RS06060 or GCWU000341_RS09060 or GCWU000341_RS05210 or GCWU000341_RS05195 or GCWU000341_RS09040 or GCWU000341_RS06050 or GCWU000341_RS05200.
- L-alanyl-L-glutamate [extracellular] + ATP [cytoplasm] + H2O [cytoplasm] → ADP [cytoplasm] + L-alanyl-L-glutamate [cytoplasm] + H+ [cytoplasm] + phosphate [cytoplasm]. L-alanyl-L-glutamate transport via ABC system, encoded by GCWU000341_RS09065 or GCWU000341_RS06055 or GCWU000341_RS05205 or GCWU000341_RS06065 or GCWU000341_RS05215 or GCWU000341_RS05210 or GCWU000341_RS09060 or GCWU000341_RS06060 or GCWU000341_RS06050 or GCWU000341_RS05200 or GCWU000341_RS09040 or GCWU000341_RS05195.
- L-alanylglycine [extracellular] + ATP [cytoplasm] + H2O [cytoplasm] → ADP [cytoplasm] + L-alanylglycine [cytoplasm] + H+ [cytoplasm] + phosphate [cytoplasm]. L-alanylglycine transport via ABC system, encoded by GCWU000341_RS05205 or GCWU000341_RS06055 or GCWU000341_RS09065 or GCWU000341_RS06065 or GCWU000341_RS05215 or GCWU000341_RS06060 or GCWU000341_RS09060 or GCWU000341_RS05210 or GCWU000341_RS05195 or GCWU000341_RS09040 or GCWU000341_RS05200 or GCWU000341_RS06050.
- L-alanyl-L-histidine [extracellular] + ATP [cytoplasm] + H2O [cytoplasm] → ADP [cytoplasm] + L-alanyl-L-histidine [cytoplasm] + H+ [cytoplasm] + phosphate [cytoplasm]. L-alanyl-L-histidine transport via ABC system, encoded by GCWU000341_RS09065 or GCWU000341_RS06055 or GCWU000341_RS05205 or GCWU000341_RS06065 or GCWU000341_RS05215 or GCWU000341_RS05210 or GCWU000341_RS06060 or GCWU000341_RS09060 or GCWU000341_RS06050 or GCWU000341_RS05200 or GCWU000341_RS09040 or GCWU000341_RS05195.
- L-alanyl-L-leucine [extracellular] + ATP [cytoplasm] + H2O [cytoplasm] → ADP [cytoplasm] + L-alanyl-L-leucine [cytoplasm] + H+ [cytoplasm] + phosphate [cytoplasm]. L-alanyl-L-leucine transport via ABC system, encoded by GCWU000341_RS09065 or GCWU000341_RS06055 or GCWU000341_RS05205 or GCWU000341_RS06065 or GCWU000341_RS05215 or GCWU000341_RS05210 or GCWU000341_RS09060 or GCWU000341_RS06060 or GCWU000341_RS05195 or GCWU000341_RS09040 or GCWU000341_RS05200 or GCWU000341_RS06050.
- L-alanyl-L-threonine [extracellular] + ATP [cytoplasm] + H2O [cytoplasm] → ADP [cytoplasm] + L-alanyl-L-threonine [cytoplasm] + H+ [cytoplasm] + phosphate [cytoplasm]. L-alanyl-L-threonine transport via ABC system, encoded by GCWU000341_RS09065 or GCWU000341_RS05205 or GCWU000341_RS06055 or GCWU000341_RS06065 or GCWU000341_RS05215 or GCWU000341_RS09060 or GCWU000341_RS06060 or GCWU000341_RS05210 or GCWU000341_RS05200 or GCWU000341_RS06050 or GCWU000341_RS09040 or GCWU000341_RS05195.
- L-alanine [extracellular] + H+ [extracellular] ⇌ L-alanine [cytoplasm] + H+ [cytoplasm]. L-Alanine Reversible Transport via Proton Symport, no gene assigned.
- arsenite [extracellular] ⇌ arsenite [cytoplasm]. arsenite transport via diffusion, encoded by GCWU000341_RS03460.
- ATP [cytoplasm] + Biotin [extracellular] + H2O [cytoplasm] → ADP [cytoplasm] + Biotin [cytoplasm] + H+ [cytoplasm] + phosphate [cytoplasm]. Biotin transport via ABC system, encoded by GCWU000341_RS00730.
- ATP [cytoplasm] + butanesulfonate [extracellular] + H2O [cytoplasm] → ADP [cytoplasm] + butanesulfonate [cytoplasm] + H+ [cytoplasm] + phosphate [cytoplasm]. butanesulfonate transport via ABC system, encoded by unknown genes and GCWU000341_RS03160.
- calcium(2+) [extracellular] + H+ [cytoplasm] → calcium(2+) [cytoplasm] + H+ [extracellular]. Calcium transport via proton antiport, irreversible, no gene assigned.
- ATP [cytoplasm] + Cob(I)alamin [extracellular] + H2O [cytoplasm] → ADP [cytoplasm] + Cob(I)alamin [cytoplasm] + H+ [cytoplasm] + phosphate [cytoplasm]. Cob(1)alamin transport via ABC system (EC 3.6.3.33), encoded by GCWU000341_RS03275 and unknown genes.
- ATP [cytoplasm] + L-cysteinylglycine [extracellular] + H2O [cytoplasm] → ADP [cytoplasm] + L-cysteinylglycine [cytoplasm] + H+ [cytoplasm] + phosphate [cytoplasm]. L-cysteinylglycine transport via ABC system, encoded by GCWU000341_RS09065 or GCWU000341_RS05205 or GCWU000341_RS06055 or GCWU000341_RS05215 or GCWU000341_RS06065 or GCWU000341_RS06060 or GCWU000341_RS09060 or GCWU000341_RS05210 or GCWU000341_RS05200 or GCWU000341_RS06050 or GCWU000341_RS05195 or GCWU000341_RS09040.
- CO2 [extracellular] ⇌ CO2 [cytoplasm]. CO2 Transporter via Diffusion, no gene assigned.
- meso-2,6-Diaminoheptanedioate [extracellular] + ATP [cytoplasm] + H2O [cytoplasm] → meso-2,6-Diaminoheptanedioate [cytoplasm] + ADP [cytoplasm] + H+ [cytoplasm] + phosphate [cytoplasm]. M-diaminopimelic acid ABC transport, no gene assigned.
- ATP [cytoplasm] + Dextrin [extracellular] + H2O [cytoplasm] → ADP [cytoplasm] + Dextrin [cytoplasm] + H+ [cytoplasm] + phosphate [cytoplasm]. Dextrin uptake via ABC transporter, no gene assigned.
- ATP [cytoplasm] + Gemcitabine [extracellular] + H2O [cytoplasm] → ADP [cytoplasm] + Gemcitabine [cytoplasm] + H+ [cytoplasm] + phosphate [cytoplasm]. Gemcitabine (2,2-difluorodeoxycytidine) Purine nucleoside ABC transporter, no gene assigned.
- 2,2-Difluorodeoxyuridine [cytoplasm] → 2,2-Difluorodeoxyuridine [extracellular]. 2,2-Difluorodeoxyuridine export, no gene assigned.
- ATP [cytoplasm] + 2-deoxy-D-ribose [extracellular] + H2O [cytoplasm] → ADP [cytoplasm] + 2-deoxy-D-ribose [cytoplasm] + H+ [cytoplasm] + phosphate [cytoplasm]. Deoxyribose transport via ABC system, encoded by GCWU000341_RS01655 and (GCWU000341_RS01675 or GCWU000341_RS01645 or GCWU000341_RS05995) and (GCWU000341_RS07695 or GCWU000341_RS01650) and unknown gene.
- ATP [cytoplasm] + ethanesulfonate [extracellular] + H2O [cytoplasm] → ADP [cytoplasm] + ethanesulfonate [cytoplasm] + H+ [cytoplasm] + phosphate [cytoplasm]. ethanesulfonate transport via ABC system, encoded by GCWU000341_RS03160 and unknown genes.
- Formate [extracellular] + H+ [extracellular] ⇌ Formate [cytoplasm] + H+ [cytoplasm]. formate transport in via proton symport, encoded by GCWU000341_RS06075.
- ATP [cytoplasm] + Glycyl-L-asparagine [extracellular] + H2O [cytoplasm] → ADP [cytoplasm] + Glycyl-L-asparagine [cytoplasm] + H+ [cytoplasm] + phosphate [cytoplasm]. Glycyl-L-asparagine transport via ABC system, encoded by GCWU000341_RS06055 or GCWU000341_RS05205 or GCWU000341_RS09065 or GCWU000341_RS05215 or GCWU000341_RS06065 or GCWU000341_RS06060 or GCWU000341_RS09060 or GCWU000341_RS05210 or GCWU000341_RS06050 or GCWU000341_RS05200 or GCWU000341_RS09040 or GCWU000341_RS05195.
- ATP [cytoplasm] + Glycyl-L-aspartate [extracellular] + H2O [cytoplasm] → ADP [cytoplasm] + Glycyl-L-aspartate [cytoplasm] + H+ [cytoplasm] + phosphate [cytoplasm]. Glycyl-L-aspartate transport via ABC system, encoded by GCWU000341_RS09065 or GCWU000341_RS05205 or GCWU000341_RS06055 or GCWU000341_RS05215 or GCWU000341_RS06065 or GCWU000341_RS09060 or GCWU000341_RS06060 or GCWU000341_RS05210 or GCWU000341_RS06050 or GCWU000341_RS05200 or GCWU000341_RS05195 or GCWU000341_RS09040.
- ATP [cytoplasm] + Glycyl-L-glutamine [extracellular] + H2O [cytoplasm] → ADP [cytoplasm] + Glycyl-L-glutamine [cytoplasm] + H+ [cytoplasm] + phosphate [cytoplasm]. Glycyl-L-glutamine transport via ABC system, encoded by GCWU000341_RS05205 or GCWU000341_RS06055 or GCWU000341_RS09065 or GCWU000341_RS05215 or GCWU000341_RS06065 or GCWU000341_RS06060 or GCWU000341_RS09060 or GCWU000341_RS05210 or GCWU000341_RS06050 or GCWU000341_RS05200 or GCWU000341_RS05195 or GCWU000341_RS09040.
- ATP [cytoplasm] + Glycyl-L-glutamate [extracellular] + H2O [cytoplasm] → ADP [cytoplasm] + Glycyl-L-glutamate [cytoplasm] + H+ [cytoplasm] + phosphate [cytoplasm]. Glycyl-L-glutamate transport via ABC system, encoded by GCWU000341_RS09065 or GCWU000341_RS06055 or GCWU000341_RS05205 or GCWU000341_RS05215 or GCWU000341_RS06065 or GCWU000341_RS05210 or GCWU000341_RS09060 or GCWU000341_RS06060 or GCWU000341_RS05200 or GCWU000341_RS06050 or GCWU000341_RS05195 or GCWU000341_RS09040.
- Glycylleucine [extracellular] + H+ [extracellular] → Glycylleucine [cytoplasm] + H+ [cytoplasm]. Transport of Glycylleucine by the Apical Pept1 Amino Acid Transporters, encoded by GCWU000341_RS06055 or GCWU000341_RS05205 or GCWU000341_RS09065 or GCWU000341_RS05215 or GCWU000341_RS06065 or GCWU000341_RS05210 or GCWU000341_RS09060 or GCWU000341_RS06060 or GCWU000341_RS09040 or GCWU000341_RS05195 or GCWU000341_RS06050 or GCWU000341_RS05200.
- Glycylleucine + H2O ⇌ Glycine + L-leucine in the cytoplasm. Hydrolysis of Glycylleucine (EC 3.4.11.2), encoded by GCWU000341_RS12120 or GCWU000341_RS07620.
- Glycylproline + H2O ⇌ Glycine + L-proline in the cytoplasm. Hydrolysis of Prolylglycine (EC 3.4.13.18), encoded by GCWU000341_RS12120 or GCWU000341_RS07620.
- Glycine [extracellular] + Sodium [extracellular] ⇌ Glycine [cytoplasm] + Sodium [cytoplasm]. glycine reversible transport via sodium symport, encoded by GCWU000341_RS04930.
- H+ [extracellular] + L-proline [extracellular] ⇌ H+ [cytoplasm] + L-proline [cytoplasm]. L-Proline Reversible Transport via Proton Symport, no gene assigned.
- ATP [cytoplasm] + Glycyl-L-methionine [extracellular] + H2O [cytoplasm] → ADP [cytoplasm] + Glycyl-L-methionine [cytoplasm] + H+ [cytoplasm] + phosphate [cytoplasm]. Glycyl-L-methionine transport via ABC system, encoded by GCWU000341_RS06055 or GCWU000341_RS05205 or GCWU000341_RS09065 or GCWU000341_RS06065 or GCWU000341_RS05215 or GCWU000341_RS06060 or GCWU000341_RS09060 or GCWU000341_RS05210 or GCWU000341_RS06050 or GCWU000341_RS05200 or GCWU000341_RS09040 or GCWU000341_RS05195.
- ATP [cytoplasm] + Glycylphenylalanine [extracellular] + H2O [cytoplasm] → ADP [cytoplasm] + Glycylphenylalanine [cytoplasm] + H+ [cytoplasm] + phosphate [cytoplasm]. Glycyl-L-phenylalanine transport via ABC system, encoded by GCWU000341_RS09065 or GCWU000341_RS06055 or GCWU000341_RS05205 or GCWU000341_RS05215 or GCWU000341_RS06065 or GCWU000341_RS06060 or GCWU000341_RS09060 or GCWU000341_RS05210 or GCWU000341_RS06050 or GCWU000341_RS05200 or GCWU000341_RS09040 or GCWU000341_RS05195.
- ATP [cytoplasm] + Glycylproline [extracellular] + H2O [cytoplasm] → ADP [cytoplasm] + Glycylproline [cytoplasm] + H+ [cytoplasm] + phosphate [cytoplasm]. Glycyl-L-proline transport via ABC system, encoded by GCWU000341_RS06055 or GCWU000341_RS05205 or GCWU000341_RS09065 or GCWU000341_RS06065 or GCWU000341_RS05215 or GCWU000341_RS05210 or GCWU000341_RS09060 or GCWU000341_RS06060 or GCWU000341_RS09040 or GCWU000341_RS05195 or GCWU000341_RS06050 or GCWU000341_RS05200.
- H2O [extracellular] ⇌ H2O [cytoplasm]. H2O Transport via Diffusion, no gene assigned.
- ATP [cytoplasm] + H2O [cytoplasm] + Hg2+ [cytoplasm] → ADP [cytoplasm] + H+ [cytoplasm] + Hg2+ [extracellular] + phosphate [cytoplasm]. Mercury (Hg+2) ABC transporter, encoded by GCWU000341_RS09925 or GCWU000341_RS09935 or GCWU000341_RS01805.
- Hypoxanthine [extracellular] ⇌ Hypoxanthine [cytoplasm]. Hypoxanthine Transport, encoded by GCWU000341_RS11265.
- H+ [extracellular] + Indole [extracellular] ⇌ H+ [cytoplasm] + Indole [cytoplasm]. Indole transport via proton symport, reversible, no gene assigned.
- ATP [cytoplasm] + H2O [cytoplasm] + Isethionic acid [extracellular] → ADP [cytoplasm] + H+ [cytoplasm] + Isethionic acid [cytoplasm] + phosphate [cytoplasm]. isethionate transport via ABC system, encoded by unknown genes and GCWU000341_RS03160.
- H+ [extracellular] + L-lactate [extracellular] ⇌ H+ [cytoplasm] + L-lactate [cytoplasm]. L-Lactate Reversible Transport via Proton Symport, no gene assigned.
- ATP [cytoplasm] + H2O [cytoplasm] + L-methionyl-L-alanine [extracellular] → ADP [cytoplasm] + H+ [cytoplasm] + L-methionyl-L-alanine [cytoplasm] + phosphate [cytoplasm]. L-methionyl-L-alanine transport via ABC system, encoded by GCWU000341_RS06055 or GCWU000341_RS05205 or GCWU000341_RS09065 or GCWU000341_RS06065 or GCWU000341_RS05215 or GCWU000341_RS09060 or GCWU000341_RS06060 or GCWU000341_RS05210 or GCWU000341_RS05200 or GCWU000341_RS06050 or GCWU000341_RS09040 or GCWU000341_RS05195.
- Menaquinone 7 [extracellular] → Menaquinone 7 [cytoplasm]. Menaquinone secretion (menaquinone 7), no gene assigned.
- H+ [cytoplasm] + Nicotinate [cytoplasm] ⇌ H+ [extracellular] + Nicotinate [extracellular]. Nicotinic acid transport by proton symport reversible, no gene assigned.
- Ammonium [extracellular] ⇌ Ammonium [cytoplasm]. Transport of Ammonium ion (EC 3.2.1.18), no gene assigned.
- O2 [extracellular] → O2 [cytoplasm]. O2 transport in via diffusion, no gene assigned.
- ATP [cytoplasm] + H2O [cytoplasm] + Lead [cytoplasm] → ADP [cytoplasm] + H+ [cytoplasm] + Lead [extracellular] + phosphate [cytoplasm]. Lead (Pb+2) ABC transporter, encoded by GCWU000341_RS09925 or GCWU000341_RS09935 or GCWU000341_RS01805.
- 3 Sodium [extracellular] + phosphate [extracellular] → 3 Sodium [cytoplasm] + phosphate [cytoplasm]. PIt7ir, encoded by GCWU000341_RS07915.
- ATP [cytoplasm] + H2O [cytoplasm] + (R)-Pantothenate [extracellular] → ADP [cytoplasm] + H+ [cytoplasm] + phosphate [cytoplasm] + (R)-Pantothenate [cytoplasm]. Pantothenate transport via ECF transporter, no gene assigned.
- ATP [cytoplasm] + H2O [cytoplasm] + Ubiquinone-8 [extracellular] → ADP [cytoplasm] + H+ [cytoplasm] + phosphate [cytoplasm] + Ubiquinone-8 [cytoplasm]. Ubiquinone-8 uptake via ABC transporter, no gene assigned.
- ATP [cytoplasm] + H2O [cytoplasm] + D-ribose [cytoplasm] → ADP [cytoplasm] + H+ [cytoplasm] + phosphate [cytoplasm] + D-ribose [extracellular]. D-ribose transport out via ABC system, encoded by GCWU000341_RS01655 and (GCWU000341_RS01675 or GCWU000341_RS01645 or GCWU000341_RS05995) and unknown gene and (GCWU000341_RS01650 or GCWU000341_RS07695).
- H+ [extracellular] + Riboflavin [extracellular] ⇌ H+ [cytoplasm] + Riboflavin [cytoplasm]. riboflavin transport in via proton symport reversible, encoded by GCWU000341_RS09860.
- ATP [cytoplasm] + H2O [cytoplasm] + Siroheme [extracellular] → ADP [cytoplasm] + H+ [cytoplasm] + phosphate [cytoplasm] + Siroheme [cytoplasm]. Siroheme transport via ABC system, no gene assigned.
- H+ [extracellular] + Succinate [extracellular] ⇌ H+ [cytoplasm] + Succinate [cytoplasm]. succinate transport via proton symport, no gene assigned.
- ATP [cytoplasm] + H2O [cytoplasm] + sulfoacetate [extracellular] → ADP [cytoplasm] + H+ [cytoplasm] + phosphate [cytoplasm] + sulfoacetate [cytoplasm]. sulfoacetate transport via ABC system, encoded by unknown gene and GCWU000341_RS03160 and unknown gene.
- H+ [extracellular] + Thymidine [extracellular] ⇌ H+ [cytoplasm] + Thymidine [cytoplasm]. Thymidine Transport in via Proton Symport Reversible, no gene assigned.
- 7-Aminoclonazepam [extracellular] ⇌ 7-Aminoclonazepam [cytoplasm]. 7-Aminoclonazepam transport, reversible, hypothetical reaction, no gene assigned.
- 7-Amino Nitrozepam [extracellular] ⇌ 7-Amino Nitrozepam [cytoplasm]. 7-Amino Nitrozepam transport, reversible, hypothetical reaction, no gene assigned.
- Chloramphenicol [extracellular] ⇌ Chloramphenicol [cytoplasm]. Chloramphenicol transport, reversible, hypothetical reaction, no gene assigned.
- Clonazepam [extracellular] ⇌ Clonazepam [cytoplasm]. Clonazepam transport, reversible, hypothetical reaction, no gene assigned.
- Nitrosochloramphenicol [extracellular] ⇌ Nitrosochloramphenicol [cytoplasm]. Nitrosochloramphenicol transport, reversible, hypothetical reaction, no gene assigned.
- Nitrazepam, Benzalin, Neozepam [extracellular] ⇌ Nitrazepam, Benzalin, Neozepam [cytoplasm]. Nitrazepam transport, reversible, hypothetical reaction, no gene assigned.
- potassium [extracellular] ⇌ potassium [cytoplasm]. potassium transport via uniport reversible (facilitated diffusion), no gene assigned.
- H+ [extracellular] + potassium [cytoplasm] → H+ [cytoplasm] + potassium [extracellular]. potassium proton antiporter irreversible, encoded by GCWU000341_RS08080 or GCWU000341_RS05015 or GCWU000341_RS05020 or GCWU000341_RS08085.

Genes: GCWU000341_RS09065, GCWU000341_RS05205, GCWU000341_RS06055, GCWU000341_RS05215, GCWU000341_RS06065, GCWU000341_RS09060, GCWU000341_RS06060, GCWU000341_RS05210, GCWU000341_RS09040, GCWU000341_RS05195, GCWU000341_RS06050, GCWU000341_RS05200, GCWU000341_RS03460, GCWU000341_RS00730, GCWU000341_RS03160, GCWU000341_RS03275, GCWU000341_RS01655, GCWU000341_RS01675, GCWU000341_RS01645, GCWU000341_RS05995, GCWU000341_RS07695, GCWU000341_RS01650, GCWU000341_RS06075, GCWU000341_RS12120, GCWU000341_RS07620, GCWU000341_RS04930, GCWU000341_RS09925, GCWU000341_RS09935, GCWU000341_RS01805, GCWU000341_RS11265, GCWU000341_RS08080, GCWU000341_RS05015, GCWU000341_RS05020, GCWU000341_RS08085, GCWU000341_RS07915, GCWU000341_RS09860